One carbon pool by folate in Saccharomyces cerevisiae S288C
Subsystem of The Consensus Genome-Scale Metabolic Model of Yeast (hongzhonglu/digital_cell_course), a genome-scale metabolic model of Saccharomyces cerevisiae S288C. It holds 4 reactions and 3 genes.

reaction | equation | compartment | EC | gene rule | PMID
r_0080: 5,10-methylenetetrahydrofolate reductase (NADPH) | 5,10-methylenetetrahydrofolate + H+ + NADPH -> 5-methyltetrahydrofolate + NADP(+) | cytoplasm | 1.5.1.20 | MET13 [YGL125W] or MET12 [YPL023C] | 21623372
r_0732: methylenetetrahydrofolate dehydrogenase (NADP) | 5,10-methylenetetrahydrofolate + NADP(+) <-> 5,10-methenyl-THF + NADPH | cytoplasm | 1.5.1.5, 3.5.4.9, 6.3.4.3 | ADE3 [YGR204W] | -
r_0725: methenyltetrahydrofolate cyclohydrolase | 5,10-methenyl-THF + H2O <-> 10-formyl-THF + H+ | cytoplasm | 1.5.1.5, 3.5.4.9, 6.3.4.3 | ADE3 [YGR204W] | -
r_0446: formate-tetrahydrofolate ligase | ATP + formate + THF <-> 10-formyl-THF + ADP + phosphate | cytoplasm | 1.5.1.5, 3.5.4.9, 6.3.4.3 | ADE3 [YGR204W] | 10871621, 1916088, 8852837

Genes: MET13, MET12, ADE3